Threonine and Lysine Metabolism in an organism or community that the file does not name
Subsystem of ModelinRefCondition_pqh2 (SystemsBioinformatics/cbmpy), a genome-scale metabolic model of an organism or community that the file does not name. It holds 10 reactions.
The model file names no subsystems; reactions are grouped by the subsystem or pathway that their identifiers have in BiGG, VMH, KEGG or MetaCyc, so a group may be only a fragment of its pathway.

- ATP + L-Homoserine → ADP + H+ + O-Phospho-L-homoserine in the cytosol. homoserine kinase (EC 2.7.1.39), no gene assigned.
- H2O + O-Phospho-L-homoserine → Phosphate + L-Threonine in the cytosol. threonine synthase (EC 4.2.3.1), no gene assigned.
- H2O + N-Succinyl-LL-2,6-diaminoheptanedioate → LL-2,6-Diaminoheptanedioate + Succinate in the cytosol. succinyl-diaminopimelate desuccinylase (EC 3.5.1.18), no gene assigned.
- LL-2,6-Diaminoheptanedioate ⇌ meso-2,6-Diaminoheptanedioate in the cytosol. diaminopimelate epimerase (EC 5.1.1.7), no gene assigned.
- H+ + meso-2,6-Diaminoheptanedioate → CO2 + L-Lysine in the cytosol. diaminopimelate decarboxylase (EC 4.1.1.20), no gene assigned.
- H+ + L-Lysine → CO2 + 1,5-Diaminopentane in the cytosol. lysine decarboxylase (EC 4.1.1.18), no gene assigned.
- 2-Oxoglutarate + N-Succinyl-LL-2,6-diaminoheptanedioate ⇌ L-Glutamate + N-Succinyl-2-L-amino-6-oxoheptanedioate in the cytosol. succinyldiaminopimelate transaminase (EC 2.6.1.17), no gene assigned.
- Pyruvate + L-Aspartate 4-semialdehyde → H+ + 2 H2O + 2,3-Dihydrodipicolinate in the cytosol. dihydrodipicolinate synthase, no gene assigned.
- H+ + NADPH + 2,3-Dihydrodipicolinate → NADP+ + 2,3,4,5-Tetrahydrodipicolinate in the cytosol. dihydrodipicolinate reductase (NADPH) (EC 1.3.1.26), no gene assigned.
- H2O + 2,3,4,5-Tetrahydrodipicolinate + Succinyl-CoA → CoA + N-Succinyl-2-L-amino-6-oxoheptanedioate in the cytosol. tetrahydrodipicolinate succinylase (EC 2.3.1.117), no gene assigned.